UDP-N-acetylmuramoyl-pentapeptide biosynthesis I (meso-diaminopimelate containing) in Pseudomonas putida KT2440
Subsystem of RA10 (SystemsBioinformatics/pub-data), a genome-scale metabolic model of Pseudomonas putida KT2440. It holds 8 reactions and 9 genes.

1. D-alanine:D-alanine ligase;D-alanine--D-alanine ligase;D-alaninemdashD-alanine ligase;D-alanine-D-alanine ligase (DALADALALIG-RXN), EC 6.3.2.4
   ATP + 2 D-alanine => ADP + D-alanyl-D-alanine + H+ + phosphate  (system)
   Genes: PP_1339 or PP_4346

2. D-alanyl-D-alanine-adding enzyme;UDP-N-acetylmuramoyl-tripeptide--D-alanyl-D-alanine ligase (UDP-NACMURALGLDAPAALIG-RXN), EC 6.3.2.10
   ATP + D-alanyl-D-alanine + UDP-N-acetyl-alpha-D-muramoyl-L-alanyl-gamma-D-glutamyl-meso-2,6-diaminopimelate => ADP + UDP-N-acetyl-alpha-D-muramoyl-L-alanyl-gamma-D-glutamyl-meso-2,6-diaminopimeloyl-D-alanyl-D-alanine + H+ + phosphate  (system)
   Genes: PP_1333

3. glutamate racemase (GLUTRACE-RXN), EC 5.1.1.3
   L-glutamate <=> D-glutamate  (system)
   Genes: PP_0736

4. UDP-N-acetylmuramoylalanine--D-glutamate ligase;UDP-N-acetylmuramoyl-L-alaninemdashD-glutamate ligase (UDP-NACMURALA-GLU-LIG-RXN), EC 6.3.2.9
   ATP + UDP-N-acetyl-alpha-D-muramoyl-L-alanine + D-glutamate => ADP + H+ + phosphate + UDP-N-acetyl-alpha-D-muramoyl-L-alanyl-D-glutamate  (system)
   Genes: PP_1335

5. UDP-N-acetylmuramoyl-L-alanyl-D-glutamatemdash2,6-diaminopimelate ligase;UDP-N-acetylmuramoyl-L-alanyl-D-glutamate--2,6-diaminopimelate ligase (UDP-NACMURALGLDAPLIG-RXN), EC 6.3.2.13
   ATP + meso-diaminopimelate + UDP-N-acetyl-alpha-D-muramoyl-L-alanyl-D-glutamate => ADP + H+ + phosphate + UDP-N-acetyl-alpha-D-muramoyl-L-alanyl-gamma-D-glutamyl-meso-2,6-diaminopimelate  (system)
   Genes: PP_1332

6. UDP-N-acetylglucosamine 1-carboxyvinyltransferase;UDP-N-acetylglucosamine enolpyruvyl transferase (UDPNACETYLGLUCOSAMENOLPYRTRANS-RXN), EC 2.5.1.7
   phosphoenolpyruvate + UDP-N-acetyl-alpha-D-glucosamine => phosphate + UDP-N-acetyl-alpha-D-glucosamine-enolpyruvate  (system)
   Genes: PP_0964

7. UDP-N-acetylenolpyruvoylglucosamine reductase;UDP-N-acetylenolpyruvylglucosamine reductase (UDPNACETYLMURAMATEDEHYDROG-RXN), EC 1.3.1.98
   NADPH + H+ + UDP-N-acetyl-alpha-D-glucosamine-enolpyruvate => NADP+ + UDP-N-acetyl-alpha-D-muramate  (system)
   Genes: PP_1904

8. UDP-N-acetylmuramate--L-alanine ligase;UDP-N-acetylmuramoyl--L-alanine ligase;UDP-N-acetylmuramatemdashL-alanine ligase (UDP-NACMUR-ALA-LIG-RXN), EC 6.3.2.8
   ATP + L-alanine + UDP-N-acetyl-alpha-D-muramate => ADP + UDP-N-acetyl-alpha-D-muramoyl-L-alanine + H+ + phosphate  (system)
   Genes: PP_1338